Cardiolipin Biosynthesis CL(18:0/16:0/22:5(7Z,10Z,13Z,16Z,19Z)/18:0) (SMP0069410, PW070423)

Organism: Mus musculus
Category: Metabolic

Description:
Cardiolipin (CL) is an important component of the inner mitochondrial membrane where it constitutes about 20% of the total lipid composition. It is essential for the optimal function of numerous enzymes that are involved in mitochondrial energy metabolism (Wikipedia). Cardiolipin biosynthesis occurs mainly in the mitochondria, but there also exists an alternative synthesis route for CDP-diacylglycerol that takes place in the endoplasmic reticulum. This second route may supplement this pathway. All membrane-localized enzymes are coloured dark green in the image. First, dihydroxyacetone phosphate (or glycerone phosphate) from glycolysis is used by the cytosolic enzyme glycerol-3-phosphate dehydrogenase [NAD(+)] to synthesize sn-glycerol 3-phosphate. Second, the mitochondrial outer membrane enzyme glycerol-3-phosphate acyltransferase esterifies an acyl-group to the sn-1 position of sn-glycerol 3-phosphate to form 1-acyl-sn-glycerol 3-phosphate (lysophosphatidic acid or LPA). Third, the enzyme 1-acyl-sn-glycerol-3-phosphate acyltransferase converts LPA into phosphatidic acid (PA or 1,2-diacyl-sn-glycerol 3-phosphate) by esterifying an acyl-group to the sn-2 position of the glycerol backbone. PA is then transferred to the inner mitochondrial membrane to continue cardiolipin synthesis. Fourth, magnesium-dependent phosphatidate cytidylyltransferase catalyzes the conversion of PA into CDP-diacylglycerol. Fifth, CDP-diacylglycerol--glycerol-3-phosphate 3-phosphatidyltransferase synthesizes phosphatidylglycerophosphate (PGP). Sixth, phosphatidylglycerophosphatase and protein-tyrosine phosphatase dephosphorylates PGP to form phosphatidylglycerol (PG). Last, cardiolipin synthase catalyzes the synthesis of cardiolipin by transferring a phosphatidyl group from a second CDP-diacylglycerol to PG. It requires a divalent metal cation cofactor.

Proteins:
Glycerol-3-phosphate acyltransferase 1, mitochondrial (Gpam, Q61586); Phosphatidylglycerophosphatase and protein-tyrosine phosphatase 1 (Ptpmt1, Q66GT5); CDP-diacylglycerol--glycerol-3-phosphate 3-phosphatidyltransferase, mitochondrial (Pgs1, Q8BHF7); Phosphatidate cytidylyltransferase 2 (Cds2, Q99L43); 1-acyl-sn-glycerol-3-phosphate acyltransferase epsilon (Agpat5, Q9D1E8); Cardiolipin synthase (CMP-forming) (Crls1, Q80ZM8); Glycerol-3-phosphate dehydrogenase [NAD(+)], cytoplasmic (Gpd1, P13707)

Metabolites:
CDP-DG(18:0/16:0); CDP-DG(22:5(7Z,10Z,13Z,16Z,19Z)/18:0); CL(18:0/16:0/22:5(7Z,10Z,13Z,16Z,19Z)/18:0); Coenzyme A; Cytidine monophosphate; Cytidine triphosphate; Dihydroxyacetone phosphate; Glycerol 3-phosphate; Hydrogen Ion; LPA(18:0/0:0); NAD; NADH; PA(18:0/16:0); PG(18:0/16:0); PGP(18:0/16:0); Palmityl-CoA; Phosphate; Pyrophosphate; Stearoyl-CoA; Water

Reactions and transport:
1. NADH + Dihydroxyacetone phosphate + Hydrogen Ion => NAD + Glycerol 3-phosphate; catalysed by Glycerol-3-phosphate dehydrogenase [NAD(+)], cytoplasmic (Gpd1)
2. Stearoyl-CoA + Glycerol 3-phosphate => Coenzyme A + LPA(18:0/0:0); catalysed by Glycerol-3-phosphate acyltransferase 1, mitochondrial (Gpam)
3. LPA(18:0/0:0) + Palmityl-CoA => Coenzyme A + PA(18:0/16:0); catalysed by 1-acyl-sn-glycerol-3-phosphate acyltransferase epsilon (Agpat5)
4. Transport: PA(18:0/16:0) [Mitochondrial Outer Membrane] => PA(18:0/16:0) [Mitochondrial Inner Membrane]
5. Cytidine triphosphate + PA(18:0/16:0) => Pyrophosphate + CDP-DG(18:0/16:0); catalysed by Phosphatidate cytidylyltransferase 2 (Cds2); EC 2.7.7.41
6. CDP-DG(18:0/16:0) + Glycerol 3-phosphate => Cytidine monophosphate + PGP(18:0/16:0); catalysed by CDP-diacylglycerol--glycerol-3-phosphate 3-phosphatidyltransferase, mitochondrial (Pgs1); EC 2.7.8.5
7. Water + PGP(18:0/16:0) => PG(18:0/16:0) + Phosphate; catalysed by Phosphatidylglycerophosphatase and protein-tyrosine phosphatase 1 (Ptpmt1)
8. CDP-DG(22:5(7Z,10Z,13Z,16Z,19Z)/18:0) + PG(18:0/16:0) => Cytidine monophosphate + CL(18:0/16:0/22:5(7Z,10Z,13Z,16Z,19Z)/18:0); catalysed by Cardiolipin synthase (CMP-forming) (Crls1)

Linked pathways:
Glycolysis via Dihydroxyacetone phosphate